modelPP_Glucoseoxidase (edkerk/pcSecYeastSpecies): Reactions with no subsystem (part 71 of 129)
Organism: Komagataella phaffii GS115
18094 reactions and 849 genes.

12476. PAS_chr2-2_0125_OG_M1_COPII_TransM_ERGL1B_sec_Sec12p_Sar1p_Sec23p_Sec24p_Bet1p_Bos1p_complex Pre budding complex forming for soluble proteins (PAS_chr2-2_0125_COPII_TransM_ERGL1B_sec_Sec12p_Sar1p_Sec23p_Sec24p_Bet1p_Bos1p_complex)
   H2O + GTP + PAS_chr2-2_0125_OG_M1 => Phosphate + H+ + GDP + PAS_chr2-2_0125_OG_M1_COP_coated  (endoplasmic reticulum)

12477. PAS_chr2-2_0125_OG_M1_COPII_TransM_ERGL1B_sec_Sec12p_Sar1p_Shl23p_Lst1p_Bet1p_Bos1p_complex Pre budding complex forming for soluble proteins (PAS_chr2-2_0125_COPII_TransM_ERGL1B_sec_Sec12p_Sar1p_Shl23p_Lst1p_Bet1p_Bos1p_complex)
   H2O + GTP + PAS_chr2-2_0125_OG_M1 => Phosphate + H+ + GDP + PAS_chr2-2_0125_OG_M1_COP_coated  (endoplasmic reticulum)

12478. PAS_chr2-2_0137 folding into c (PAS_chr2-2_0137_folding_c)
   PAS_chr2-2_0137_peptide => PAS_chr2-2_0137_folding  (cytoplasm)

12479. PAS_chr2-2_0137 Misfolding (PAS_chr2-2_0137_misfold_c)
   PAS_chr2-2_0137_folding => PAS_chr2-2_0137_misfolding  (cytoplasm)

12480. PAS_chr2-2_0137 Misfolding (PAS_chr2-2_0137_degradation_misfolding_c)
   PAS_chr2-2_0137_misfolding => PAS_chr2-2_0137_subunit  (cytoplasm)

12481. r_PAS_chr2-2_0137_subunit_degradation
   651 H2O + 651 ATP + PAS_chr2-2_0137_subunit => 651 H+ + 651 Phosphate + 13 L-Glutamine + 33 L-Glutamate + 651 ADP + 5 L-Methionine + 43 L-Serine + 34 L-Alanine + 29 L-Aspartate + 33 Glycine + 29 L-Asparagine + 15 L-Arginine + 4 L-Tryptophan + 16 L-Phenylalanine + 46 L-Lysine + 13 L-Tyrosine + 33 L-Threonine + L-Cysteine + 48 L-Leucine + 7 L-Histidine + 34 L-Valine + 23 L-Proline + 43 L-Isoleucine  (cytoplasm)

12482. PAS_chr2-2_0142 folding into c (PAS_chr2-2_0142_folding_c)
   PAS_chr2-2_0142_peptide => PAS_chr2-2_0142_folding  (cytoplasm)

12483. PAS_chr2-2_0142 Misfolding (PAS_chr2-2_0142_misfold_c)
   PAS_chr2-2_0142_folding => PAS_chr2-2_0142_misfolding  (cytoplasm)

12484. PAS_chr2-2_0142 Misfolding (PAS_chr2-2_0142_degradation_misfolding_c)
   PAS_chr2-2_0142_misfolding => PAS_chr2-2_0142_subunit  (cytoplasm)

12485. r_PAS_chr2-2_0142_subunit_degradation
   2879 H2O + 2879 ATP + PAS_chr2-2_0142_subunit => 2879 H+ + 2879 Phosphate + 85 L-Glutamine + 140 L-Glutamate + 2879 ADP + 41 L-Methionine + 194 L-Serine + 171 L-Alanine + 121 L-Aspartate + 131 Glycine + 92 L-Asparagine + 102 L-Arginine + 12 L-Tryptophan + 91 L-Phenylalanine + 121 L-Lysine + 86 L-Tyrosine + 126 L-Threonine + 26 L-Cysteine + 200 L-Leucine + 41 L-Histidine + 185 L-Valine + 104 L-Proline + 147 L-Isoleucine  (cytoplasm)

12486. PAS_chr2-2_0145 folding into c (PAS_chr2-2_0145_folding_c)
   PAS_chr2-2_0145_peptide => PAS_chr2-2_0145_folding  (cytoplasm)

12487. PAS_chr2-2_0145 Misfolding (PAS_chr2-2_0145_misfold_c)
   PAS_chr2-2_0145_folding => PAS_chr2-2_0145_misfolding  (cytoplasm)

12488. PAS_chr2-2_0145 Misfolding (PAS_chr2-2_0145_degradation_misfolding_c)
   PAS_chr2-2_0145_misfolding => PAS_chr2-2_0145_subunit  (cytoplasm)

12489. r_PAS_chr2-2_0145_subunit_degradation
   783 H2O + 783 ATP + PAS_chr2-2_0145_subunit => 783 H+ + 783 Phosphate + 26 L-Glutamine + 35 L-Glutamate + 783 ADP + 13 L-Methionine + 45 L-Serine + 26 L-Alanine + 45 L-Aspartate + 31 Glycine + 36 L-Asparagine + 29 L-Arginine + 14 L-Tryptophan + 32 L-Phenylalanine + 35 L-Lysine + 18 L-Tyrosine + 35 L-Threonine + 13 L-Cysteine + 54 L-Leucine + 12 L-Histidine + 38 L-Valine + 28 L-Proline + 39 L-Isoleucine  (cytoplasm)

12490. PAS_chr2-2_0159 folding into c (PAS_chr2-2_0159_folding_c)
   PAS_chr2-2_0159_peptide => PAS_chr2-2_0159_folding  (cytoplasm)

12491. PAS_chr2-2_0159 Misfolding (PAS_chr2-2_0159_misfold_c)
   PAS_chr2-2_0159_folding => PAS_chr2-2_0159_misfolding  (cytoplasm)

12492. PAS_chr2-2_0159 Misfolding (PAS_chr2-2_0159_degradation_misfolding_c)
   PAS_chr2-2_0159_misfolding => PAS_chr2-2_0159_subunit  (cytoplasm)

12493. r_PAS_chr2-2_0159_subunit_degradation
   582 H2O + 582 ATP + PAS_chr2-2_0159_subunit => 582 H+ + 582 Phosphate + 15 L-Glutamine + 40 L-Glutamate + 582 ADP + 9 L-Methionine + 24 L-Serine + 27 L-Alanine + 38 L-Aspartate + 35 Glycine + 26 L-Asparagine + 19 L-Arginine + L-Tryptophan + 12 L-Phenylalanine + 43 L-Lysine + 19 L-Tyrosine + 20 L-Threonine + 5 L-Cysteine + 32 L-Leucine + 10 L-Histidine + 35 L-Valine + 15 L-Proline + 24 L-Isoleucine  (cytoplasm)

12494. PAS_chr2-2_0160_Post_translation_PSTA_sec_RAC_complex
   PAS_chr2-2_0160_peptide => PAS_chr2-2_0160_translocate_1  (cytoplasm)

12495. PAS_chr2-2_0160_Post_translation_PSTA_sec_Ssa1_Ydj1_Snl1_complex
   H2O + ATP + PAS_chr2-2_0160_translocate_1 => H+ + Phosphate + ADP + PAS_chr2-2_0160_translocate_2  (cytoplasm)

12496. PAS_chr2-2_0160_Post_translation_PSTA_sec_SEC61SEC63C_complex
   PAS_chr2-2_0160_translocate_2 => PAS_chr2-2_0160_translocate_3  (cytoplasm)

12497. PAS_chr2-2_0162 folding into c (PAS_chr2-2_0162_folding_c)
   PAS_chr2-2_0162_peptide => PAS_chr2-2_0162_folding  (cytoplasm)

12498. PAS_chr2-2_0162 Misfolding (PAS_chr2-2_0162_misfold_c)
   PAS_chr2-2_0162_folding => PAS_chr2-2_0162_misfolding  (cytoplasm)

12499. PAS_chr2-2_0162 Misfolding (PAS_chr2-2_0162_degradation_misfolding_c)
   PAS_chr2-2_0162_misfolding => PAS_chr2-2_0162_subunit  (cytoplasm)

12500. r_PAS_chr2-2_0162_subunit_degradation
   452 H2O + 452 ATP + PAS_chr2-2_0162_subunit => 452 H+ + 452 Phosphate + 15 L-Glutamine + 20 L-Glutamate + 452 ADP + 3 L-Methionine + 16 L-Serine + 38 L-Alanine + 23 L-Aspartate + 26 Glycine + 17 L-Asparagine + 5 L-Arginine + 2 L-Tryptophan + 17 L-Phenylalanine + 29 L-Lysine + 14 L-Tyrosine + 12 L-Threonine + 3 L-Cysteine + 31 L-Leucine + 8 L-Histidine + 30 L-Valine + 20 L-Proline + 20 L-Isoleucine  (cytoplasm)

12501. PAS_chr2-2_0169_Post_translation_PSTA_sec_RAC_complex
   PAS_chr2-2_0169_peptide => PAS_chr2-2_0169_translocate_1  (cytoplasm)

12502. PAS_chr2-2_0169_Post_translation_PSTA_sec_Ssa1_Ydj1_Snl1_complex
   H2O + ATP + PAS_chr2-2_0169_translocate_1 => H+ + Phosphate + ADP + PAS_chr2-2_0169_translocate_2  (cytoplasm)

12503. PAS_chr2-2_0169_Post_translation_PSTA_sec_SEC61SEC63C_complex
   PAS_chr2-2_0169_translocate_2 => PAS_chr2-2_0169_translocate_3  (cytoplasm)

12504. PAS_chr2-2_0174 folding into c (PAS_chr2-2_0174_folding_c)
   PAS_chr2-2_0174_peptide => PAS_chr2-2_0174_folding  (cytoplasm)

12505. PAS_chr2-2_0174 Misfolding (PAS_chr2-2_0174_misfold_c)
   PAS_chr2-2_0174_folding => PAS_chr2-2_0174_misfolding  (cytoplasm)

12506. PAS_chr2-2_0174 Misfolding (PAS_chr2-2_0174_degradation_misfolding_c)
   PAS_chr2-2_0174_misfolding => PAS_chr2-2_0174_subunit  (cytoplasm)

12507. r_PAS_chr2-2_0174_subunit_degradation
   547 H2O + 547 ATP + PAS_chr2-2_0174_subunit => 547 H+ + 547 Phosphate + 15 L-Glutamine + 12 L-Glutamate + 547 ADP + 8 L-Methionine + 44 L-Serine + 30 L-Alanine + 30 L-Aspartate + 24 Glycine + 26 L-Asparagine + 16 L-Arginine + 2 L-Tryptophan + 12 L-Phenylalanine + 21 L-Lysine + 12 L-Tyrosine + 37 L-Threonine + 4 L-Cysteine + 37 L-Leucine + 8 L-Histidine + 33 L-Valine + 21 L-Proline + 30 L-Isoleucine  (cytoplasm)

12508. PAS_chr2-2_0177 folding into c (PAS_chr2-2_0177_folding_c)
   PAS_chr2-2_0177_peptide => PAS_chr2-2_0177_folding  (cytoplasm)

12509. PAS_chr2-2_0177 Misfolding (PAS_chr2-2_0177_misfold_c)
   PAS_chr2-2_0177_folding => PAS_chr2-2_0177_misfolding  (cytoplasm)

12510. PAS_chr2-2_0177 Misfolding (PAS_chr2-2_0177_degradation_misfolding_c)
   PAS_chr2-2_0177_misfolding => PAS_chr2-2_0177_subunit  (cytoplasm)

12511. r_PAS_chr2-2_0177_subunit_degradation
   314 H2O + 314 ATP + PAS_chr2-2_0177_subunit => 314 H+ + 314 Phosphate + 12 L-Glutamine + 18 L-Glutamate + 314 ADP + 3 L-Methionine + 10 L-Serine + 18 L-Alanine + 13 L-Aspartate + 18 Glycine + 11 L-Asparagine + 15 L-Arginine + 5 L-Tryptophan + 6 L-Phenylalanine + 15 L-Lysine + 5 L-Tyrosine + 13 L-Threonine + 4 L-Cysteine + 21 L-Leucine + 11 L-Histidine + 15 L-Valine + 13 L-Proline + 17 L-Isoleucine  (cytoplasm)

12512. PAS_chr2-2_0182 folding into c (PAS_chr2-2_0182_folding_c)
   PAS_chr2-2_0182_peptide => PAS_chr2-2_0182_folding  (cytoplasm)

12513. PAS_chr2-2_0182 Misfolding (PAS_chr2-2_0182_misfold_c)
   PAS_chr2-2_0182_folding => PAS_chr2-2_0182_misfolding  (cytoplasm)

12514. PAS_chr2-2_0182 Misfolding (PAS_chr2-2_0182_degradation_misfolding_c)
   PAS_chr2-2_0182_misfolding => PAS_chr2-2_0182_subunit  (cytoplasm)

12515. r_PAS_chr2-2_0182_subunit_degradation
   774 H2O + 774 ATP + PAS_chr2-2_0182_subunit => 774 H+ + 774 Phosphate + 25 L-Glutamine + 36 L-Glutamate + 774 ADP + 9 L-Methionine + 40 L-Serine + 33 L-Alanine + 42 L-Aspartate + 40 Glycine + 40 L-Asparagine + 18 L-Arginine + 12 L-Tryptophan + 26 L-Phenylalanine + 37 L-Lysine + 27 L-Tyrosine + 37 L-Threonine + 7 L-Cysteine + 55 L-Leucine + 10 L-Histidine + 31 L-Valine + 27 L-Proline + 45 L-Isoleucine  (cytoplasm)

12516. PAS_chr2-2_0193_Post_translation_PSTA_sec_RAC_complex
   PAS_chr2-2_0193_peptide => PAS_chr2-2_0193_translocate_1  (cytoplasm)

12517. PAS_chr2-2_0193_Post_translation_PSTA_sec_Ssa1_Ydj1_Snl1_complex
   H2O + ATP + PAS_chr2-2_0193_translocate_1 => H+ + Phosphate + ADP + PAS_chr2-2_0193_translocate_2  (cytoplasm)

12518. PAS_chr2-2_0193_Post_translation_PSTA_sec_SEC61SEC63C_complex
   PAS_chr2-2_0193_translocate_2 => PAS_chr2-2_0193_translocate_3  (cytoplasm)

12519. PAS_chr2-2_0193_ERNG_NG_OSTC_complex ER N-glycosylation (PAS_chr2-2_0193_ERNG_NG_sec_OSTC_complex)
   2 (Glc)3(GlcNAc)2(Man)9(PP-Dol)1 + PAS_chr2-2_0193 => 2 Dolichyl phosphate + PAS_chr2-2_0193_G3M9  (endoplasmic reticulum)

12520. PAS_chr2-2_0193_ERNG_FLI_NG_Cwh41p_complex ER Glycan trimming I (PAS_chr2-2_0193_ERNG_FLI_NG_sec_Cwh41p_complex)
   2 H2O + PAS_chr2-2_0193_G3M9 => 2 D-Glucose + PAS_chr2-2_0193_G2M9  (endoplasmic reticulum)

12521. PAS_chr2-2_0193_ERNG_FLII_NG_Rot2p_complex ER Glycan trimming II (PAS_chr2-2_0193_ERNG_FLII_NG_sec_Rot2p_complex)
   2 H2O + PAS_chr2-2_0193_G2M9 => 2 D-Glucose + PAS_chr2-2_0193_G1M9  (endoplasmic reticulum)

12522. PAS_chr2-2_0193_ERNG_FLIII_NG_Rot2p_complex ER Glycan trimming III (PAS_chr2-2_0193_ERNG_FLIII_NG_sec_Rot2p_complex)
   2 H2O + PAS_chr2-2_0193_G1M9 => 2 D-Glucose + PAS_chr2-2_0193_M9  (endoplasmic reticulum)

12523. PAS_chr2-2_0193_ERNG_FLIV_NG_Mns1p_complex ER demanosylation I (PAS_chr2-2_0193_ERNG_FLIV_NG_sec_Mns1p_complex)
   2 H2O + PAS_chr2-2_0193_M9 => 2 D-Mannose + PAS_chr2-2_0193_M8  (endoplasmic reticulum)

12524. PAS_chr2-2_0193_M8_COPII_TransM_ERGL1B_sec_Sec12p_Sar1p_Sec23p_Sec24p_Bet1p_Bos1p_complex Pre budding complex forming for soluble proteins (PAS_chr2-2_0193_COPII_TransM_ERGL1B_sec_Sec12p_Sar1p_Sec23p_Sec24p_Bet1p_Bos1p_complex)
   H2O + GTP + PAS_chr2-2_0193_M8 => Phosphate + H+ + GDP + PAS_chr2-2_0193_M8_COP_coated  (endoplasmic reticulum)

12525. PAS_chr2-2_0193_M8_COPII_TransM_ERGL1B_sec_Sec12p_Sar1p_Shl23p_Lst1p_Bet1p_Bos1p_complex Pre budding complex forming for soluble proteins (PAS_chr2-2_0193_COPII_TransM_ERGL1B_sec_Sec12p_Sar1p_Shl23p_Lst1p_Bet1p_Bos1p_complex)
   H2O + GTP + PAS_chr2-2_0193_M8 => Phosphate + H+ + GDP + PAS_chr2-2_0193_M8_COP_coated  (endoplasmic reticulum)

12526. PAS chr2-2 0193 M9 ERAD misfold sec Kar2p complex (PAS_chr2-2_0193_misfold_ERAD_sec_Kar2p_complex)
   9 ATP + 9 H2O + PAS_chr2-2_0193_M9 => 9 ADP + 9 Phosphate + 9 H+ + PAS_chr2-2_0193_M9_misf  (endoplasmic reticulum)

12527. PAS chr2-2 0193 M9 ERAD2B (PAS_chr2-2_0193_ERAD2B)
   PAS_chr2-2_0193_M9_misf => PAS_chr2-2_0193_M9_misf_G1  (endoplasmic reticulum)

12528. PAS_chr2-2_0193_M9_ER demanosylation_s_ERAD3A_sec_Mns1p_complex (PAS_chr2-2_0193_ERAD3A_sec_Mns1p_complex)
   2 H2O + PAS_chr2-2_0193_M9_misf_G1 => 2 D-Mannose + PAS_chr2-2_0193_M9_misf_G2  (endoplasmic reticulum)

12529. PAS_chr2-2_0193_M9_ERNG_FL_NG_Htm1p_Pdi1P complex ER demanosylation (PAS_chr2-2_0193_ERAD4A_sec_Mnl1p_Pdi1p_complex)
   2 H2O + PAS_chr2-2_0193_M9_misf_G2 => 2 D-Mannose + PAS_chr2-2_0193_M9_misf_G3  (endoplasmic reticulum)

12530. PAS chr2-2 0193 M9 GPImisfoldII (PAS_chr2-2_0193_ERAD5B)
   PAS_chr2-2_0193_M9_misf_G3 => PAS_chr2-2_0193_M9_misf_G4  (endoplasmic reticulum)

12531. PAS chr2-2 0193 M9 sec Ubc6p Ubc7p Hrd1p Hrd3p Der1p complex (PAS_chr2-2_0193_ERADM_sec_Ubc6p_Ubc7p_Hrd1p_Hrd3p_Der1p_complex)
   PAS_chr2-2_0193_M9_misf_G4 => PAS_chr2-2_0193_M9_misf_G5  (endoplasmic reticulum)

12532. PAS chr2-2 0193 M9 ERADM2 sec Ubc6p Ubc7p Doa10p complex (PAS_chr2-2_0193_ERADM2_sec_Ubc6p_Ubc7p_Doa10p_complex)
   PAS_chr2-2_0193_M9_misf_G4 => PAS_chr2-2_0193_M9_misf_G5  (endoplasmic reticulum)

12533. PAS chr2-2 0193 M9 cycle accumulation (PAS_chr2-2_0193_cycle_accumulation)
   PAS_chr2-2_0193_M9_misf => PAS_chr2-2_0193_M9_misf2  (endoplasmic reticulum)

12534. PAS chr2-2 0193 M9 cycle accumulation sec acc kar2p complex (PAS_chr2-2_0193_cycle_accumulation_sec_acc_Kar2p_complex)
   90 ATP + 90 H2O + PAS_chr2-2_0193_M9_misf2 => 90 ADP + 90 Phosphate + 90 H+ + PAS_chr2-2_0193_M9_misfolding_acc  (endoplasmic reticulum)

12535. PAS_chr2-2_0201_Post_translation_PSTA_sec_RAC_complex
   PAS_chr2-2_0201_peptide => PAS_chr2-2_0201_translocate_1  (cytoplasm)

12536. PAS_chr2-2_0201_Post_translation_PSTA_sec_Ssa1_Ydj1_Snl1_complex
   H2O + ATP + PAS_chr2-2_0201_translocate_1 => H+ + Phosphate + ADP + PAS_chr2-2_0201_translocate_2  (cytoplasm)

12537. PAS_chr2-2_0201_Post_translation_PSTA_sec_SEC61SEC63C_complex
   PAS_chr2-2_0201_translocate_2 => PAS_chr2-2_0201_translocate_3  (cytoplasm)

12538. PAS_chr2-2_0201_ERNG_NG_OSTC_complex ER N-glycosylation (PAS_chr2-2_0201_ERNG_NG_sec_OSTC_complex)
   2 (Glc)3(GlcNAc)2(Man)9(PP-Dol)1 + PAS_chr2-2_0201 => 2 Dolichyl phosphate + PAS_chr2-2_0201_G3M9  (endoplasmic reticulum)

12539. PAS_chr2-2_0201_ERNG_FLI_NG_Cwh41p_complex ER Glycan trimming I (PAS_chr2-2_0201_ERNG_FLI_NG_sec_Cwh41p_complex)
   2 H2O + PAS_chr2-2_0201_G3M9 => 2 D-Glucose + PAS_chr2-2_0201_G2M9  (endoplasmic reticulum)

12540. PAS_chr2-2_0201_ERNG_FLII_NG_Rot2p_complex ER Glycan trimming II (PAS_chr2-2_0201_ERNG_FLII_NG_sec_Rot2p_complex)
   2 H2O + PAS_chr2-2_0201_G2M9 => 2 D-Glucose + PAS_chr2-2_0201_G1M9  (endoplasmic reticulum)

12541. PAS_chr2-2_0201_ERNG_FLIII_NG_Rot2p_complex ER Glycan trimming III (PAS_chr2-2_0201_ERNG_FLIII_NG_sec_Rot2p_complex)
   2 H2O + PAS_chr2-2_0201_G1M9 => 2 D-Glucose + PAS_chr2-2_0201_M9  (endoplasmic reticulum)

12542. PAS_chr2-2_0201_ERNG_FLIV_NG_Mns1p_complex ER demanosylation I (PAS_chr2-2_0201_ERNG_FLIV_NG_sec_Mns1p_complex)
   2 H2O + PAS_chr2-2_0201_M9 => 2 D-Mannose + PAS_chr2-2_0201_M8  (endoplasmic reticulum)

12543. PAS_chr2-2_0201_M8_COPII_TransM_ERGL1B_sec_Sec12p_Sar1p_Sec23p_Sec24p_Bet1p_Bos1p_complex Pre budding complex forming for soluble proteins (PAS_chr2-2_0201_COPII_TransM_ERGL1B_sec_Sec12p_Sar1p_Sec23p_Sec24p_Bet1p_Bos1p_complex)
   H2O + GTP + PAS_chr2-2_0201_M8 => Phosphate + H+ + GDP + PAS_chr2-2_0201_M8_COP_coated  (endoplasmic reticulum)

12544. PAS_chr2-2_0201_M8_COPII_TransM_ERGL1B_sec_Sec12p_Sar1p_Shl23p_Lst1p_Bet1p_Bos1p_complex Pre budding complex forming for soluble proteins (PAS_chr2-2_0201_COPII_TransM_ERGL1B_sec_Sec12p_Sar1p_Shl23p_Lst1p_Bet1p_Bos1p_complex)
   H2O + GTP + PAS_chr2-2_0201_M8 => Phosphate + H+ + GDP + PAS_chr2-2_0201_M8_COP_coated  (endoplasmic reticulum)

12545. PAS chr2-2 0201 M9 ERAD misfold sec Kar2p complex (PAS_chr2-2_0201_misfold_ERAD_sec_Kar2p_complex)
   13 ATP + 13 H2O + PAS_chr2-2_0201_M9 => 13 ADP + 13 Phosphate + 13 H+ + PAS_chr2-2_0201_M9_misf  (endoplasmic reticulum)

12546. PAS chr2-2 0201 M9 ERAD2B (PAS_chr2-2_0201_ERAD2B)
   PAS_chr2-2_0201_M9_misf => PAS_chr2-2_0201_M9_misf_G1  (endoplasmic reticulum)

12547. PAS_chr2-2_0201_M9_ER demanosylation_s_ERAD3A_sec_Mns1p_complex (PAS_chr2-2_0201_ERAD3A_sec_Mns1p_complex)
   2 H2O + PAS_chr2-2_0201_M9_misf_G1 => 2 D-Mannose + PAS_chr2-2_0201_M9_misf_G2  (endoplasmic reticulum)

12548. PAS_chr2-2_0201_M9_ERNG_FL_NG_Htm1p_Pdi1P complex ER demanosylation (PAS_chr2-2_0201_ERAD4A_sec_Mnl1p_Pdi1p_complex)
   2 H2O + PAS_chr2-2_0201_M9_misf_G2 => 2 D-Mannose + PAS_chr2-2_0201_M9_misf_G3  (endoplasmic reticulum)

12549. PAS chr2-2 0201 M9 GPImisfoldII (PAS_chr2-2_0201_ERAD5B)
   PAS_chr2-2_0201_M9_misf_G3 => PAS_chr2-2_0201_M9_misf_G4  (endoplasmic reticulum)

12550. PAS_chr2-2_0201_M9_Survaliancecplx formation of misfoled protein_Yos9p_Hrd3p_Hrd1p_Usa1p_Der1p (PAS_chr2-2_0201_ERADL_sec_Ubc6p_Ubc7p_Yos9p_Hrd1p_Hrd3p_Der1p_Usa1p_complex)
   PAS_chr2-2_0201_M9_misf_G4 => PAS_chr2-2_0201_M9_misf_G5  (endoplasmic reticulum)

12551. PAS chr2-2 0201 M9 cycle accumulation (PAS_chr2-2_0201_cycle_accumulation)
   PAS_chr2-2_0201_M9_misf => PAS_chr2-2_0201_M9_misf2  (endoplasmic reticulum)

12552. PAS chr2-2 0201 M9 cycle accumulation sec acc kar2p complex (PAS_chr2-2_0201_cycle_accumulation_sec_acc_Kar2p_complex)
   130 ATP + 130 H2O + PAS_chr2-2_0201_M9_misf2 => 130 ADP + 130 Phosphate + 130 H+ + PAS_chr2-2_0201_M9_misfolding_acc  (endoplasmic reticulum)

12553. PAS_chr2-2_0204 folding into c (PAS_chr2-2_0204_folding_c)
   PAS_chr2-2_0204_peptide => PAS_chr2-2_0204_folding  (cytoplasm)

12554. PAS_chr2-2_0204 Misfolding (PAS_chr2-2_0204_misfold_c)
   PAS_chr2-2_0204_folding => PAS_chr2-2_0204_misfolding  (cytoplasm)

12555. PAS_chr2-2_0204 Misfolding (PAS_chr2-2_0204_degradation_misfolding_c)
   PAS_chr2-2_0204_misfolding => PAS_chr2-2_0204_subunit  (cytoplasm)

12556. r_PAS_chr2-2_0204_subunit_degradation
   452 H2O + 452 ATP + PAS_chr2-2_0204_subunit => 452 H+ + 452 Phosphate + 12 L-Glutamine + 27 L-Glutamate + 452 ADP + 7 L-Methionine + 26 L-Serine + 21 L-Alanine + 13 L-Aspartate + 14 Glycine + 22 L-Asparagine + 18 L-Arginine + 3 L-Tryptophan + 19 L-Phenylalanine + 18 L-Lysine + 12 L-Tyrosine + 23 L-Threonine + 2 L-Cysteine + 35 L-Leucine + 12 L-Histidine + 25 L-Valine + 20 L-Proline + 20 L-Isoleucine  (cytoplasm)

12557. PAS_chr2-2_0219 folding into c (PAS_chr2-2_0219_folding_c)
   PAS_chr2-2_0219_peptide => PAS_chr2-2_0219_folding  (cytoplasm)

12558. PAS_chr2-2_0219 Misfolding (PAS_chr2-2_0219_misfold_c)
   PAS_chr2-2_0219_folding => PAS_chr2-2_0219_misfolding  (cytoplasm)

12559. PAS_chr2-2_0219 Misfolding (PAS_chr2-2_0219_degradation_misfolding_c)
   PAS_chr2-2_0219_misfolding => PAS_chr2-2_0219_subunit  (cytoplasm)

12560. r_PAS_chr2-2_0219_subunit_degradation
   241 H2O + 241 ATP + PAS_chr2-2_0219_subunit => 241 H+ + 241 Phosphate + 3 L-Glutamine + 19 L-Glutamate + 241 ADP + 3 L-Methionine + 15 L-Serine + 14 L-Alanine + 9 L-Aspartate + 12 Glycine + 9 L-Asparagine + 11 L-Arginine + L-Tryptophan + 10 L-Phenylalanine + 15 L-Lysine + 6 L-Tyrosine + 11 L-Threonine + 2 L-Cysteine + 16 L-Leucine + 2 L-Histidine + 12 L-Valine + 7 L-Proline + 10 L-Isoleucine  (cytoplasm)

12561. PAS_chr2-2_0220_Post_translation_PSTA_sec_RAC_complex
   PAS_chr2-2_0220_peptide => PAS_chr2-2_0220_translocate_1  (cytoplasm)

12562. PAS_chr2-2_0220_Post_translation_PSTA_sec_Ssa1_Ydj1_Snl1_complex
   H2O + ATP + PAS_chr2-2_0220_translocate_1 => H+ + Phosphate + ADP + PAS_chr2-2_0220_translocate_2  (cytoplasm)

12563. PAS_chr2-2_0220_Post_translation_PSTA_sec_SEC61SEC63C_complex
   PAS_chr2-2_0220_translocate_2 => PAS_chr2-2_0220_translocate_3  (cytoplasm)

12564. PAS_chr2-2_0220_OG_EROG_Pmt2p_Pmt5p_Pmt1p_Pmt6p_Pmt4p_complex ER O-glycosylation (PAS_chr2-2_0220_OG_EROG_sec_Pmt2p_Pmt5p_Pmt1p_Pmt6p_Pmt4p_complex)
   Dolichyl phosphate D-mannose + PAS_chr2-2_0220 => Dolichyl phosphate + PAS_chr2-2_0220_OG_M1  (endoplasmic reticulum)

12565. PAS chr2-2 0220 OG M1 ERAD misfold sec Kar2p complex (PAS_chr2-2_0220_misfold_ERAD_sec_Kar2p_complex)
   5 ATP + 5 H2O + PAS_chr2-2_0220_OG_M1 => 5 ADP + 5 Phosphate + 5 H+ + PAS_chr2-2_0220_OG_M1_misf  (endoplasmic reticulum)

12566. PAS chr2-2 0220 OG M1 ERAD2B (PAS_chr2-2_0220_ERAD2B)
   PAS_chr2-2_0220_OG_M1_misf => PAS_chr2-2_0220_OG_M1_misf_G1  (endoplasmic reticulum)

12567. PAS_chr2-2_0220_OG_M1_ER no real function3 (PAS_chr2-2_0220_ERAD3B)
   PAS_chr2-2_0220_OG_M1_misf_G1 => PAS_chr2-2_0220_OG_M1_misf_G2  (endoplasmic reticulum)

12568. PAS_chr2-2_0220_OG_M1_ER no real function4 (PAS_chr2-2_0220_ERAD4B)
   PAS_chr2-2_0220_OG_M1_misf_G2 => PAS_chr2-2_0220_OG_M1_misf_G3  (endoplasmic reticulum)

12569. PAS chr2-2 0220 OG M1 GPImisfoldII (PAS_chr2-2_0220_ERAD5B)
   PAS_chr2-2_0220_OG_M1_misf_G3 => PAS_chr2-2_0220_OG_M1_misf_G4  (endoplasmic reticulum)

12570. PAS_chr2-2_0220_OG_M1_Survaliancecplx formation of misfoled protein_Yos9p_Hrd3p_Hrd1p_Usa1p_Der1p (PAS_chr2-2_0220_ERADL_sec_Ubc6p_Ubc7p_Yos9p_Hrd1p_Hrd3p_Der1p_Usa1p_complex)
   PAS_chr2-2_0220_OG_M1_misf_G4 => PAS_chr2-2_0220_OG_M1_misf_G5  (endoplasmic reticulum)

12571. PAS chr2-2 0220 OG M1 cycle accumulation (PAS_chr2-2_0220_cycle_accumulation)
   PAS_chr2-2_0220_OG_M1_misf => PAS_chr2-2_0220_OG_M1_misf2  (endoplasmic reticulum)

12572. PAS chr2-2 0220 OG M1 cycle accumulation sec acc kar2p complex (PAS_chr2-2_0220_cycle_accumulation_sec_acc_Kar2p_complex)
   50 ATP + 50 H2O + PAS_chr2-2_0220_OG_M1_misf2 => 50 ADP + 50 Phosphate + 50 H+ + PAS_chr2-2_0220_OG_M1_misfolding_acc  (endoplasmic reticulum)

12573. PAS_chr2-2_0220_OG_M1_s_COPII_normal_ERGL1A_sec_Sec12p_Sar1p_Sec23p_Sec24p_Erv29p_Bet1p_Bos1p_complex Pre budding complex forming for soluble proteins (PAS_chr2-2_0220_COPII_normal_ERGL1A_sec_Sec12p_Sar1p_Sec23p_Sec24p_Erv29p_Bet1p_Bos1p_complex)
   H2O + GTP + PAS_chr2-2_0220_OG_M1 => Phosphate + H+ + GDP + PAS_chr2-2_0220_OG_M1_COP_coated  (endoplasmic reticulum)

12574. PAS_chr2-2_0220_OG_M1_s_COPII_normal_ERGL1A_sec_Sec12p_Sar1p_Shl23p_Lst1p_Erv29p_Bet1p_Bos1p_complex Pre budding complex forming for soluble proteins (PAS_chr2-2_0220_COPII_normal_ERGL1A_sec_Sec12p_Sar1p_Shl23p_Lst1p_Erv29p_Bet1p_Bos1p_complex)
   H2O + GTP + PAS_chr2-2_0220_OG_M1 => Phosphate + H+ + GDP + PAS_chr2-2_0220_OG_M1_COP_coated  (endoplasmic reticulum)

12575. PAS_chr2-2_0227 folding into c (PAS_chr2-2_0227_folding_c)
   PAS_chr2-2_0227_peptide => PAS_chr2-2_0227_folding  (cytoplasm)

12576. PAS_chr2-2_0227 Misfolding (PAS_chr2-2_0227_misfold_c)
   PAS_chr2-2_0227_folding => PAS_chr2-2_0227_misfolding  (cytoplasm)

12577. PAS_chr2-2_0227 Misfolding (PAS_chr2-2_0227_degradation_misfolding_c)
   PAS_chr2-2_0227_misfolding => PAS_chr2-2_0227_subunit  (cytoplasm)

12578. r_PAS_chr2-2_0227_subunit_degradation
   445 H2O + 445 ATP + PAS_chr2-2_0227_subunit => 445 H+ + 445 Phosphate + 15 L-Glutamine + 25 L-Glutamate + 445 ADP + 8 L-Methionine + 28 L-Serine + 14 L-Alanine + 27 L-Aspartate + 14 Glycine + 19 L-Asparagine + 15 L-Arginine + 4 L-Tryptophan + 17 L-Phenylalanine + 14 L-Lysine + 19 L-Tyrosine + 25 L-Threonine + 5 L-Cysteine + 38 L-Leucine + 5 L-Histidine + 13 L-Valine + 11 L-Proline + 28 L-Isoleucine  (cytoplasm)

12579. PAS_chr2-2_0230_Post_translation_PSTA_sec_RAC_complex
   PAS_chr2-2_0230_peptide => PAS_chr2-2_0230_translocate_1  (cytoplasm)

12580. PAS_chr2-2_0230_Post_translation_PSTA_sec_Ssa1_Ydj1_Snl1_complex
   H2O + ATP + PAS_chr2-2_0230_translocate_1 => H+ + Phosphate + ADP + PAS_chr2-2_0230_translocate_2  (cytoplasm)

12581. PAS_chr2-2_0230_Post_translation_PSTA_sec_SEC61SEC63C_complex
   PAS_chr2-2_0230_translocate_2 => PAS_chr2-2_0230_translocate_3  (cytoplasm)

12582. PAS_chr2-2_0230_OG_EROG_Pmt2p_Pmt5p_Pmt1p_Pmt6p_Pmt4p_complex ER O-glycosylation (PAS_chr2-2_0230_OG_EROG_sec_Pmt2p_Pmt5p_Pmt1p_Pmt6p_Pmt4p_complex)
   Dolichyl phosphate D-mannose + PAS_chr2-2_0230 => Dolichyl phosphate + PAS_chr2-2_0230_OG_M1  (endoplasmic reticulum)

12583. PAS_chr2-2_0230_OG_M1_ERNG_NG_OSTC_complex ER N-glycosylation (PAS_chr2-2_0230_ERNG_NG_sec_OSTC_complex)
   2 (Glc)3(GlcNAc)2(Man)9(PP-Dol)1 + PAS_chr2-2_0230_OG_M1 => 2 Dolichyl phosphate + PAS_chr2-2_0230_OG_M1_G3M9  (endoplasmic reticulum)

12584. PAS_chr2-2_0230_OG_M1_ERNG_FLI_NG_Cwh41p_complex ER Glycan trimming I (PAS_chr2-2_0230_ERNG_FLI_NG_sec_Cwh41p_complex)
   2 H2O + PAS_chr2-2_0230_OG_M1_G3M9 => 2 D-Glucose + PAS_chr2-2_0230_OG_M1_G2M9  (endoplasmic reticulum)

12585. PAS_chr2-2_0230_OG_M1_ERNG_FLII_NG_Rot2p_complex ER Glycan trimming II (PAS_chr2-2_0230_ERNG_FLII_NG_sec_Rot2p_complex)
   2 H2O + PAS_chr2-2_0230_OG_M1_G2M9 => 2 D-Glucose + PAS_chr2-2_0230_OG_M1_G1M9  (endoplasmic reticulum)

12586. PAS_chr2-2_0230_OG_M1_ERNG_FLIII_NG_Rot2p_complex ER Glycan trimming III (PAS_chr2-2_0230_ERNG_FLIII_NG_sec_Rot2p_complex)
   2 H2O + PAS_chr2-2_0230_OG_M1_G1M9 => 2 D-Glucose + PAS_chr2-2_0230_OG_M1_M9  (endoplasmic reticulum)

12587. PAS_chr2-2_0230_OG_M1_ERNG_FLIV_NG_Mns1p_complex ER demanosylation I (PAS_chr2-2_0230_ERNG_FLIV_NG_sec_Mns1p_complex)
   2 H2O + PAS_chr2-2_0230_OG_M1_M9 => 2 D-Mannose + PAS_chr2-2_0230_OG_M1_M8  (endoplasmic reticulum)

12588. PAS_chr2-2_0230_OG_M1_M8_COPII_TransM_ERGL1B_sec_Sec12p_Sar1p_Sec23p_Sec24p_Bet1p_Bos1p_complex Pre budding complex forming for soluble proteins (PAS_chr2-2_0230_COPII_TransM_ERGL1B_sec_Sec12p_Sar1p_Sec23p_Sec24p_Bet1p_Bos1p_complex)
   H2O + GTP + PAS_chr2-2_0230_OG_M1_M8 => Phosphate + H+ + GDP + PAS_chr2-2_0230_OG_M1_M8_COP_coated  (endoplasmic reticulum)

12589. PAS_chr2-2_0230_OG_M1_M8_COPII_TransM_ERGL1B_sec_Sec12p_Sar1p_Shl23p_Lst1p_Bet1p_Bos1p_complex Pre budding complex forming for soluble proteins (PAS_chr2-2_0230_COPII_TransM_ERGL1B_sec_Sec12p_Sar1p_Shl23p_Lst1p_Bet1p_Bos1p_complex)
   H2O + GTP + PAS_chr2-2_0230_OG_M1_M8 => Phosphate + H+ + GDP + PAS_chr2-2_0230_OG_M1_M8_COP_coated  (endoplasmic reticulum)

12590. PAS chr2-2 0230 OG M1 M9 ERAD misfold sec Kar2p complex (PAS_chr2-2_0230_misfold_ERAD_sec_Kar2p_complex)
   25 ATP + 25 H2O + PAS_chr2-2_0230_OG_M1_M9 => 25 ADP + 25 Phosphate + 25 H+ + PAS_chr2-2_0230_OG_M1_M9_misf  (endoplasmic reticulum)

12591. PAS chr2-2 0230 OG M1 M9 ERAD2B (PAS_chr2-2_0230_ERAD2B)
   PAS_chr2-2_0230_OG_M1_M9_misf => PAS_chr2-2_0230_OG_M1_M9_misf_G1  (endoplasmic reticulum)

12592. PAS_chr2-2_0230_OG_M1_M9_ER demanosylation_s_ERAD3A_sec_Mns1p_complex (PAS_chr2-2_0230_ERAD3A_sec_Mns1p_complex)
   2 H2O + PAS_chr2-2_0230_OG_M1_M9_misf_G1 => 2 D-Mannose + PAS_chr2-2_0230_OG_M1_M9_misf_G2  (endoplasmic reticulum)

12593. PAS_chr2-2_0230_OG_M1_M9_ERNG_FL_NG_Htm1p_Pdi1P complex ER demanosylation (PAS_chr2-2_0230_ERAD4A_sec_Mnl1p_Pdi1p_complex)
   2 H2O + PAS_chr2-2_0230_OG_M1_M9_misf_G2 => 2 D-Mannose + PAS_chr2-2_0230_OG_M1_M9_misf_G3  (endoplasmic reticulum)

12594. PAS chr2-2 0230 OG M1 M9 GPImisfoldII (PAS_chr2-2_0230_ERAD5B)
   PAS_chr2-2_0230_OG_M1_M9_misf_G3 => PAS_chr2-2_0230_OG_M1_M9_misf_G4  (endoplasmic reticulum)

12595. PAS chr2-2 0230 OG M1 M9 sec Ubc6p Ubc7p Hrd1p Hrd3p Der1p complex (PAS_chr2-2_0230_ERADM_sec_Ubc6p_Ubc7p_Hrd1p_Hrd3p_Der1p_complex)
   PAS_chr2-2_0230_OG_M1_M9_misf_G4 => PAS_chr2-2_0230_OG_M1_M9_misf_G5  (endoplasmic reticulum)

12596. PAS chr2-2 0230 OG M1 M9 ERADM2 sec Ubc6p Ubc7p Doa10p complex (PAS_chr2-2_0230_ERADM2_sec_Ubc6p_Ubc7p_Doa10p_complex)
   PAS_chr2-2_0230_OG_M1_M9_misf_G4 => PAS_chr2-2_0230_OG_M1_M9_misf_G5  (endoplasmic reticulum)

12597. PAS chr2-2 0230 OG M1 M9 cycle accumulation (PAS_chr2-2_0230_cycle_accumulation)
   PAS_chr2-2_0230_OG_M1_M9_misf => PAS_chr2-2_0230_OG_M1_M9_misf2  (endoplasmic reticulum)

12598. PAS chr2-2 0230 OG M1 M9 cycle accumulation sec acc kar2p complex (PAS_chr2-2_0230_cycle_accumulation_sec_acc_Kar2p_complex)
   250 ATP + 250 H2O + PAS_chr2-2_0230_OG_M1_M9_misf2 => 250 ADP + 250 Phosphate + 250 H+ + PAS_chr2-2_0230_OG_M1_M9_misfolding_acc  (endoplasmic reticulum)

12599. PAS_chr2-2_0238 folding into c (PAS_chr2-2_0238_folding_c)
   PAS_chr2-2_0238_peptide => PAS_chr2-2_0238_folding  (cytoplasm)

12600. PAS_chr2-2_0238 Misfolding (PAS_chr2-2_0238_misfold_c)
   PAS_chr2-2_0238_folding => PAS_chr2-2_0238_misfolding  (cytoplasm)

12601. PAS_chr2-2_0238 Misfolding (PAS_chr2-2_0238_degradation_misfolding_c)
   PAS_chr2-2_0238_misfolding => PAS_chr2-2_0238_subunit  (cytoplasm)

12602. r_PAS_chr2-2_0238_subunit_degradation
   925 H2O + 925 ATP + PAS_chr2-2_0238_subunit => 925 H+ + 925 Phosphate + 34 L-Glutamine + 64 L-Glutamate + 925 ADP + 14 L-Methionine + 38 L-Serine + 38 L-Alanine + 43 L-Aspartate + 44 Glycine + 29 L-Asparagine + 42 L-Arginine + 13 L-Tryptophan + 44 L-Phenylalanine + 58 L-Lysine + 22 L-Tyrosine + 30 L-Threonine + 10 L-Cysteine + 64 L-Leucine + 16 L-Histidine + 38 L-Valine + 31 L-Proline + 41 L-Isoleucine  (cytoplasm)

12603. PAS_chr2-2_0252_Post_translation_PSTA_sec_RAC_complex
   PAS_chr2-2_0252_peptide => PAS_chr2-2_0252_translocate_1  (cytoplasm)

12604. PAS_chr2-2_0252_Post_translation_PSTA_sec_Ssa1_Ydj1_Snl1_complex
   H2O + ATP + PAS_chr2-2_0252_translocate_1 => H+ + Phosphate + ADP + PAS_chr2-2_0252_translocate_2  (cytoplasm)

12605. PAS_chr2-2_0252_Post_translation_PSTA_sec_SEC61SEC63C_complex
   PAS_chr2-2_0252_translocate_2 => PAS_chr2-2_0252_translocate_3  (cytoplasm)

12606. PAS_chr2-2_0266_Post_translation_PSTA_sec_RAC_complex
   PAS_chr2-2_0266_peptide => PAS_chr2-2_0266_translocate_1  (cytoplasm)

12607. PAS_chr2-2_0266_Post_translation_PSTA_sec_Ssa1_Ydj1_Snl1_complex
   H2O + ATP + PAS_chr2-2_0266_translocate_1 => H+ + Phosphate + ADP + PAS_chr2-2_0266_translocate_2  (cytoplasm)

12608. PAS_chr2-2_0266_Post_translation_PSTA_sec_SEC61SEC63C_complex
   PAS_chr2-2_0266_translocate_2 => PAS_chr2-2_0266_translocate_3  (cytoplasm)

12609. PAS_chr2-2_0267 folding into c (PAS_chr2-2_0267_folding_c)
   PAS_chr2-2_0267_peptide => PAS_chr2-2_0267_folding  (cytoplasm)

12610. PAS_chr2-2_0267 Misfolding (PAS_chr2-2_0267_misfold_c)
   PAS_chr2-2_0267_folding => PAS_chr2-2_0267_misfolding  (cytoplasm)

12611. PAS_chr2-2_0267 Misfolding (PAS_chr2-2_0267_degradation_misfolding_c)
   PAS_chr2-2_0267_misfolding => PAS_chr2-2_0267_subunit  (cytoplasm)

12612. r_PAS_chr2-2_0267_subunit_degradation
   548 H2O + 548 ATP + PAS_chr2-2_0267_subunit => 548 H+ + 548 Phosphate + 14 L-Glutamine + 28 L-Glutamate + 548 ADP + 14 L-Methionine + 24 L-Serine + 45 L-Alanine + 23 L-Aspartate + 40 Glycine + 23 L-Asparagine + 16 L-Arginine + 11 L-Phenylalanine + 30 L-Lysine + 6 L-Tyrosine + 18 L-Threonine + 7 L-Cysteine + 32 L-Leucine + 5 L-Histidine + 38 L-Valine + 24 L-Proline + 25 L-Isoleucine  (cytoplasm)

12613. PAS_chr2-2_0286_Post_translation_PSTA_sec_RAC_complex
   PAS_chr2-2_0286_peptide => PAS_chr2-2_0286_translocate_1  (cytoplasm)

12614. PAS_chr2-2_0286_Post_translation_PSTA_sec_Ssa1_Ydj1_Snl1_complex
   H2O + ATP + PAS_chr2-2_0286_translocate_1 => H+ + Phosphate + ADP + PAS_chr2-2_0286_translocate_2  (cytoplasm)

12615. PAS_chr2-2_0286_Post_translation_PSTA_sec_SEC61SEC63C_complex
   PAS_chr2-2_0286_translocate_2 => PAS_chr2-2_0286_translocate_3  (cytoplasm)

12616. PAS_chr2-2_0286_ERNG_NG_OSTC_complex ER N-glycosylation (PAS_chr2-2_0286_ERNG_NG_sec_OSTC_complex)
   (Glc)3(GlcNAc)2(Man)9(PP-Dol)1 + PAS_chr2-2_0286 => Dolichyl phosphate + PAS_chr2-2_0286_G3M9  (endoplasmic reticulum)

12617. PAS_chr2-2_0286_ERNG_FLI_NG_Cwh41p_complex ER Glycan trimming I (PAS_chr2-2_0286_ERNG_FLI_NG_sec_Cwh41p_complex)
   H2O + PAS_chr2-2_0286_G3M9 => D-Glucose + PAS_chr2-2_0286_G2M9  (endoplasmic reticulum)

12618. PAS_chr2-2_0286_ERNG_FLII_NG_Rot2p_complex ER Glycan trimming II (PAS_chr2-2_0286_ERNG_FLII_NG_sec_Rot2p_complex)
   H2O + PAS_chr2-2_0286_G2M9 => D-Glucose + PAS_chr2-2_0286_G1M9  (endoplasmic reticulum)

12619. PAS_chr2-2_0286_ERNG_FLIII_NG_Rot2p_complex ER Glycan trimming III (PAS_chr2-2_0286_ERNG_FLIII_NG_sec_Rot2p_complex)
   H2O + PAS_chr2-2_0286_G1M9 => D-Glucose + PAS_chr2-2_0286_M9  (endoplasmic reticulum)

12620. PAS_chr2-2_0286_ERNG_FLIV_NG_Mns1p_complex ER demanosylation I (PAS_chr2-2_0286_ERNG_FLIV_NG_sec_Mns1p_complex)
   H2O + PAS_chr2-2_0286_M9 => D-Mannose + PAS_chr2-2_0286_M8  (endoplasmic reticulum)

12621. PAS_chr2-2_0286_M8_s_COPII_normal_ERGL1A_sec_Sec12p_Sar1p_Sec23p_Sec24p_Erv29p_Bet1p_Bos1p_complex Pre budding complex forming for soluble proteins (PAS_chr2-2_0286_COPII_normal_ERGL1A_sec_Sec12p_Sar1p_Sec23p_Sec24p_Erv29p_Bet1p_Bos1p_complex)
   H2O + GTP + PAS_chr2-2_0286_M8 => Phosphate + H+ + GDP + PAS_chr2-2_0286_M8_COP_coated  (endoplasmic reticulum)

12622. PAS_chr2-2_0286_M8_s_COPII_normal_ERGL1A_sec_Sec12p_Sar1p_Shl23p_Lst1p_Erv29p_Bet1p_Bos1p_complex Pre budding complex forming for soluble proteins (PAS_chr2-2_0286_COPII_normal_ERGL1A_sec_Sec12p_Sar1p_Shl23p_Lst1p_Erv29p_Bet1p_Bos1p_complex)
   H2O + GTP + PAS_chr2-2_0286_M8 => Phosphate + H+ + GDP + PAS_chr2-2_0286_M8_COP_coated  (endoplasmic reticulum)

12623. PAS chr2-2 0286 M9 ERAD misfold sec Kar2p complex (PAS_chr2-2_0286_misfold_ERAD_sec_Kar2p_complex)
   19 ATP + 19 H2O + PAS_chr2-2_0286_M9 => 19 ADP + 19 Phosphate + 19 H+ + PAS_chr2-2_0286_M9_misf  (endoplasmic reticulum)

12624. PAS chr2-2 0286 M9 ERAD2B (PAS_chr2-2_0286_ERAD2B)
   PAS_chr2-2_0286_M9_misf => PAS_chr2-2_0286_M9_misf_G1  (endoplasmic reticulum)

12625. PAS_chr2-2_0286_M9_ER demanosylation_s_ERAD3A_sec_Mns1p_complex (PAS_chr2-2_0286_ERAD3A_sec_Mns1p_complex)
   H2O + PAS_chr2-2_0286_M9_misf_G1 => D-Mannose + PAS_chr2-2_0286_M9_misf_G2  (endoplasmic reticulum)

12626. PAS_chr2-2_0286_M9_ERNG_FL_NG_Htm1p_Pdi1P complex ER demanosylation (PAS_chr2-2_0286_ERAD4A_sec_Mnl1p_Pdi1p_complex)
   H2O + PAS_chr2-2_0286_M9_misf_G2 => D-Mannose + PAS_chr2-2_0286_M9_misf_G3  (endoplasmic reticulum)

12627. PAS chr2-2 0286 M9 GPImisfoldII (PAS_chr2-2_0286_ERAD5B)
   PAS_chr2-2_0286_M9_misf_G3 => PAS_chr2-2_0286_M9_misf_G4  (endoplasmic reticulum)

12628. PAS_chr2-2_0286_M9_Survaliancecplx formation of misfoled protein_Yos9p_Hrd3p_Hrd1p_Usa1p_Der1p (PAS_chr2-2_0286_ERADL_sec_Ubc6p_Ubc7p_Yos9p_Hrd1p_Hrd3p_Der1p_Usa1p_complex)
   PAS_chr2-2_0286_M9_misf_G4 => PAS_chr2-2_0286_M9_misf_G5  (endoplasmic reticulum)

12629. PAS chr2-2 0286 M9 cycle accumulation (PAS_chr2-2_0286_cycle_accumulation)
   PAS_chr2-2_0286_M9_misf => PAS_chr2-2_0286_M9_misf2  (endoplasmic reticulum)

12630. PAS chr2-2 0286 M9 cycle accumulation sec acc kar2p complex (PAS_chr2-2_0286_cycle_accumulation_sec_acc_Kar2p_complex)
   190 ATP + 190 H2O + PAS_chr2-2_0286_M9_misf2 => 190 ADP + 190 Phosphate + 190 H+ + PAS_chr2-2_0286_M9_misfolding_acc  (endoplasmic reticulum)

12631. PAS_chr2-2_0288 folding into c (PAS_chr2-2_0288_folding_c)
   PAS_chr2-2_0288_peptide => PAS_chr2-2_0288_folding  (cytoplasm)

12632. PAS_chr2-2_0288 Misfolding (PAS_chr2-2_0288_misfold_c)
   PAS_chr2-2_0288_folding => PAS_chr2-2_0288_misfolding  (cytoplasm)

12633. PAS_chr2-2_0288 Misfolding (PAS_chr2-2_0288_degradation_misfolding_c)
   PAS_chr2-2_0288_misfolding => PAS_chr2-2_0288_subunit  (cytoplasm)

12634. r_PAS_chr2-2_0288_subunit_degradation
   425 H2O + 425 ATP + PAS_chr2-2_0288_subunit => 425 H+ + 425 Phosphate + 5 L-Glutamine + 21 L-Glutamate + 425 ADP + 8 L-Methionine + 19 L-Serine + 33 L-Alanine + 21 L-Aspartate + 28 Glycine + 14 L-Asparagine + 10 L-Arginine + 4 L-Tryptophan + 12 L-Phenylalanine + 20 L-Lysine + 10 L-Tyrosine + 17 L-Threonine + 3 L-Cysteine + 31 L-Leucine + 9 L-Histidine + 23 L-Valine + 18 L-Proline + 22 L-Isoleucine  (cytoplasm)

12635. PAS_chr2-2_0290_Post_translation_PSTA_sec_RAC_complex
   PAS_chr2-2_0290_peptide => PAS_chr2-2_0290_translocate_1  (cytoplasm)

12636. PAS_chr2-2_0290_Post_translation_PSTA_sec_Ssa1_Ydj1_Snl1_complex
   H2O + ATP + PAS_chr2-2_0290_translocate_1 => H+ + Phosphate + ADP + PAS_chr2-2_0290_translocate_2  (cytoplasm)

12637. PAS_chr2-2_0290_Post_translation_PSTA_sec_SEC61SEC63C_complex
   PAS_chr2-2_0290_translocate_2 => PAS_chr2-2_0290_translocate_3  (cytoplasm)

12638. PAS_chr2-2_0290_ERNG_NG_OSTC_complex ER N-glycosylation (PAS_chr2-2_0290_ERNG_NG_sec_OSTC_complex)
   (Glc)3(GlcNAc)2(Man)9(PP-Dol)1 + PAS_chr2-2_0290 => Dolichyl phosphate + PAS_chr2-2_0290_G3M9  (endoplasmic reticulum)

12639. PAS_chr2-2_0290_ERNG_FLI_NG_Cwh41p_complex ER Glycan trimming I (PAS_chr2-2_0290_ERNG_FLI_NG_sec_Cwh41p_complex)
   H2O + PAS_chr2-2_0290_G3M9 => D-Glucose + PAS_chr2-2_0290_G2M9  (endoplasmic reticulum)

12640. PAS_chr2-2_0290_ERNG_FLII_NG_Rot2p_complex ER Glycan trimming II (PAS_chr2-2_0290_ERNG_FLII_NG_sec_Rot2p_complex)
   H2O + PAS_chr2-2_0290_G2M9 => D-Glucose + PAS_chr2-2_0290_G1M9  (endoplasmic reticulum)

12641. PAS_chr2-2_0290_ERNG_FLIII_NG_Rot2p_complex ER Glycan trimming III (PAS_chr2-2_0290_ERNG_FLIII_NG_sec_Rot2p_complex)
   H2O + PAS_chr2-2_0290_G1M9 => D-Glucose + PAS_chr2-2_0290_M9  (endoplasmic reticulum)

12642. PAS_chr2-2_0290_ERNG_FLIV_NG_Mns1p_complex ER demanosylation I (PAS_chr2-2_0290_ERNG_FLIV_NG_sec_Mns1p_complex)
   H2O + PAS_chr2-2_0290_M9 => D-Mannose + PAS_chr2-2_0290_M8  (endoplasmic reticulum)

12643. PAS_chr2-2_0290_M8_s_COPII_normal_ERGL1A_sec_Sec12p_Sar1p_Sec23p_Sec24p_Erv29p_Bet1p_Bos1p_complex Pre budding complex forming for soluble proteins (PAS_chr2-2_0290_COPII_normal_ERGL1A_sec_Sec12p_Sar1p_Sec23p_Sec24p_Erv29p_Bet1p_Bos1p_complex)
   H2O + GTP + PAS_chr2-2_0290_M8 => Phosphate + H+ + GDP + PAS_chr2-2_0290_M8_COP_coated  (endoplasmic reticulum)

12644. PAS_chr2-2_0290_M8_s_COPII_normal_ERGL1A_sec_Sec12p_Sar1p_Shl23p_Lst1p_Erv29p_Bet1p_Bos1p_complex Pre budding complex forming for soluble proteins (PAS_chr2-2_0290_COPII_normal_ERGL1A_sec_Sec12p_Sar1p_Shl23p_Lst1p_Erv29p_Bet1p_Bos1p_complex)
   H2O + GTP + PAS_chr2-2_0290_M8 => Phosphate + H+ + GDP + PAS_chr2-2_0290_M8_COP_coated  (endoplasmic reticulum)

12645. PAS chr2-2 0290 M9 ERAD misfold sec Kar2p complex (PAS_chr2-2_0290_misfold_ERAD_sec_Kar2p_complex)
   7 ATP + 7 H2O + PAS_chr2-2_0290_M9 => 7 ADP + 7 Phosphate + 7 H+ + PAS_chr2-2_0290_M9_misf  (endoplasmic reticulum)

12646. PAS chr2-2 0290 M9 ERAD2B (PAS_chr2-2_0290_ERAD2B)
   PAS_chr2-2_0290_M9_misf => PAS_chr2-2_0290_M9_misf_G1  (endoplasmic reticulum)

12647. PAS_chr2-2_0290_M9_ER demanosylation_s_ERAD3A_sec_Mns1p_complex (PAS_chr2-2_0290_ERAD3A_sec_Mns1p_complex)
   H2O + PAS_chr2-2_0290_M9_misf_G1 => D-Mannose + PAS_chr2-2_0290_M9_misf_G2  (endoplasmic reticulum)

12648. PAS_chr2-2_0290_M9_ERNG_FL_NG_Htm1p_Pdi1P complex ER demanosylation (PAS_chr2-2_0290_ERAD4A_sec_Mnl1p_Pdi1p_complex)
   H2O + PAS_chr2-2_0290_M9_misf_G2 => D-Mannose + PAS_chr2-2_0290_M9_misf_G3  (endoplasmic reticulum)

12649. PAS chr2-2 0290 M9 GPImisfoldII (PAS_chr2-2_0290_ERAD5B)
   PAS_chr2-2_0290_M9_misf_G3 => PAS_chr2-2_0290_M9_misf_G4  (endoplasmic reticulum)

12650. PAS_chr2-2_0290_M9_Survaliancecplx formation of misfoled protein_Yos9p_Hrd3p_Hrd1p_Usa1p_Der1p (PAS_chr2-2_0290_ERADL_sec_Ubc6p_Ubc7p_Yos9p_Hrd1p_Hrd3p_Der1p_Usa1p_complex)
   PAS_chr2-2_0290_M9_misf_G4 => PAS_chr2-2_0290_M9_misf_G5  (endoplasmic reticulum)